Transport in Escherichia coli str. K-12 substr. MG1655 (part 9 of 50)
Subsystem of results_no_weight_file (opencobra/cobratoolbox), a genome-scale metabolic model of Escherichia coli str. K-12 substr. MG1655. It holds 14343 reactions.
The model file names no subsystems; reactions are grouped by the subsystem or pathway that their identifiers have in BiGG, VMH, KEGG or MetaCyc, so a group may be only a fragment of its pathway.

- O-Acylcarnitine [extracellular space] <-> O-Acylcarnitine [cytosol]. Transport of-C02301 ([c] to[e]), no gene assigned.
- O-Acylcarnitine [periplasm] <-> O-Acylcarnitine [cytosol]. Transport of-C02301 ([c] to[p]), no gene assigned.
- Peptidylglycine [extracellular space] <-> Peptidylglycine [cytosol]. Transport of-C02303 ([c] to[e]), no gene assigned.
- Peptidylglycine [periplasm] <-> Peptidylglycine [cytosol]. Transport of-C02303 ([c] to[p]), no gene assigned.
- Phosphocreatine [extracellular space] <-> Phosphocreatine [cytosol]. Transport of-C02305 ([c] to[e]), no gene assigned.
- Phosphocreatine [periplasm] <-> Phosphocreatine [cytosol]. Transport of-C02305 ([c] to[p]), no gene assigned.
- Phosphoramidate [extracellular space] <-> Phosphoramidate [cytosol]. Transport of-C02306 ([c] to[e]), no gene assigned.
- Phosphoramidate [periplasm] <-> Phosphoramidate [cytosol]. Transport of-C02306 ([c] to[p]), no gene assigned.
- Phosphorylase a [extracellular space] <-> Phosphorylase a [cytosol]. Transport of-C02307 ([c] to[e]), no gene assigned.
- Phosphorylase a [periplasm] <-> Phosphorylase a [cytosol]. Transport of-C02307 ([c] to[p]), no gene assigned.
- Phosphorylase b [extracellular space] <-> Phosphorylase b [cytosol]. Transport of-C02308 ([c] to[e]), no gene assigned.
- Phosphorylase b [periplasm] <-> Phosphorylase b [cytosol]. Transport of-C02308 ([c] to[p]), no gene assigned.
- Protein dithiol [extracellular space] <-> Protein dithiol [cytosol]. Transport of-C02315 ([c] to[e]), no gene assigned.
- Protein dithiol [periplasm] <-> Protein dithiol [cytosol]. Transport of-C02315 ([c] to[p]), no gene assigned.
- R'C(R)S-S(R)CR' [extracellular space] <-> R'C(R)S-S(R)CR' [cytosol]. Transport of-C02318 ([c] to[e]), no gene assigned.
- R'C(R)S-S(R)CR' [periplasm] <-> R'C(R)S-S(R)CR' [cytosol]. Transport of-C02318 ([c] to[p]), no gene assigned.
- R-S-Glutathione [extracellular space] <-> R-S-Glutathione [cytosol]. Transport of-C02320 ([c] to[e]), no gene assigned.
- R-S-Glutathione [periplasm] <-> R-S-Glutathione [cytosol]. Transport of-C02320 ([c] to[p]), no gene assigned.
- Rubber [extracellular space] <-> Rubber [cytosol]. Transport of-C02321 ([c] to[e]), no gene assigned.
- Rubber [periplasm] <-> Rubber [cytosol]. Transport of-C02321 ([c] to[p]), no gene assigned.
- Saligenin [extracellular space] <-> Saligenin [cytosol]. Transport of-C02323 ([c] to[e]), no gene assigned.
- Saligenin [periplasm] <-> Saligenin [cytosol]. Transport of-C02323 ([c] to[p]), no gene assigned.
- Sinapyl alcohol [extracellular space] <-> Sinapyl alcohol [cytosol]. Transport of-C02325 ([c] to[e]), no gene assigned.
- Sinapyl alcohol [periplasm] <-> Sinapyl alcohol [cytosol]. Transport of-C02325 ([c] to[p]), no gene assigned.
- UDP-L-iduronate [extracellular space] <-> UDP-L-iduronate [cytosol]. Transport of-C02330 ([c] to[e]), no gene assigned.
- UDP-L-iduronate [periplasm] <-> UDP-L-iduronate [cytosol]. Transport of-C02330 ([c] to[p]), no gene assigned.
- 3-Butenoyl-CoA [extracellular space] <-> 3-Butenoyl-CoA [cytosol]. Transport of-C02331 ([c] to[e]), no gene assigned.
- 3-Butenoyl-CoA [periplasm] <-> 3-Butenoyl-CoA [cytosol]. Transport of-C02331 ([c] to[p]), no gene assigned.
- Xanthopterin-B2 [extracellular space] <-> Xanthopterin-B2 [cytosol]. Transport of-C02333 ([c] to[e]), no gene assigned.
- Xanthopterin-B2 [periplasm] <-> Xanthopterin-B2 [cytosol]. Transport of-C02333 ([c] to[p]), no gene assigned.
- beta-Alanyl-CoA [extracellular space] <-> beta-Alanyl-CoA [cytosol]. Transport of-C02335 ([c] to[e]), no gene assigned.
- beta-Alanyl-CoA [periplasm] <-> beta-Alanyl-CoA [cytosol]. Transport of-C02335 ([c] to[p]), no gene assigned.
- FRUCTOSE [extracellular space] <-> FRUCTOSE [cytosol]. Transport of-C02336 ([c] to[e]), no gene assigned.
- FRUCTOSE [periplasm] <-> FRUCTOSE [cytosol]. Transport of-C02336 ([c] to[p]), no gene assigned.
- m7G(5')pppR-RNA [extracellular space] <-> m7G(5')pppR-RNA [cytosol]. Transport of-C02339 ([c] to[e]), no gene assigned.
- m7G(5')pppR-RNA [periplasm] <-> m7G(5')pppR-RNA [cytosol]. Transport of-C02339 ([c] to[p]), no gene assigned.
- 'Activated' tRNA [extracellular space] <-> 'Activated' tRNA [cytosol]. Transport of-C02342 ([c] to[e]), no gene assigned.
- 'Activated' tRNA [periplasm] <-> 'Activated' tRNA [cytosol]. Transport of-C02342 ([c] to[p]), no gene assigned.
- Fenchyl alcohol [extracellular space] <-> Fenchyl alcohol [cytosol]. Transport of-C02344 ([c] to[e]), no gene assigned.
- Fenchyl alcohol [periplasm] <-> Fenchyl alcohol [cytosol]. Transport of-C02344 ([c] to[p]), no gene assigned.
- (2S)-Flavan-4-ol [extracellular space] <-> (2S)-Flavan-4-ol [cytosol]. Transport of-C02345 ([c] to[e]), no gene assigned.
- (2S)-Flavan-4-ol [periplasm] <-> (2S)-Flavan-4-ol [cytosol]. Transport of-C02345 ([c] to[p]), no gene assigned.
- Phosphomannan [extracellular space] <-> Phosphomannan [cytosol]. Transport of-C02347 ([c] to[e]), no gene assigned.
- Phosphomannan [periplasm] <-> Phosphomannan [cytosol]. Transport of-C02347 ([c] to[p]), no gene assigned.
- (R)-Allantoin [extracellular space] <-> (R)-Allantoin [cytosol]. Transport of-C02348 ([c] to[e]), no gene assigned.
- (R)-Allantoin [periplasm] <-> (R)-Allantoin [cytosol]. Transport of-C02348 ([c] to[p]), no gene assigned.
- (S)-(+)-allantoin [extracellular space] <-> (S)-(+)-allantoin [cytosol]. Transport of-C02350 ([c] to[e]), no gene assigned.
- (S)-(+)-allantoin [periplasm] <-> (S)-(+)-allantoin [cytosol]. Transport of-C02350 ([c] to[p]), no gene assigned.
- 1,2-Benzoquinone [extracellular space] <-> 1,2-Benzoquinone [cytosol]. Transport of-C02351 ([c] to[e]), no gene assigned.
- 1,2-Benzoquinone [periplasm] <-> 1,2-Benzoquinone [cytosol]. Transport of-C02351 ([c] to[p]), no gene assigned.
- 2-Chlorobenzoate [extracellular space] <-> 2-Chlorobenzoate [cytosol]. Transport of-C02357 ([c] to[e]), no gene assigned.
- 2-Chlorobenzoate [periplasm] <-> 2-Chlorobenzoate [cytosol]. Transport of-C02357 ([c] to[p]), no gene assigned.
- 2-Fluorobenzoate [extracellular space] <-> 2-Fluorobenzoate [cytosol]. Transport of-C02359 ([c] to[e]), no gene assigned.
- 2-Fluorobenzoate [periplasm] <-> 2-Fluorobenzoate [cytosol]. Transport of-C02359 ([c] to[p]), no gene assigned.
- 2-Hydroxyadipate [extracellular space] <-> 2-Hydroxyadipate [cytosol]. Transport of-C02360 ([c] to[e]), no gene assigned.
- 2-Hydroxyadipate [periplasm] <-> 2-Hydroxyadipate [cytosol]. Transport of-C02360 ([c] to[p]), no gene assigned.
- 2-Oxosuccinamate [extracellular space] <-> 2-Oxosuccinamate [cytosol]. Transport of-C02362 ([c] to[e]), no gene assigned.
- 2-Oxosuccinamate [periplasm] <-> 2-Oxosuccinamate [cytosol]. Transport of-C02362 ([c] to[p]), no gene assigned.
- 3-Fluorobenzoate [extracellular space] <-> 3-Fluorobenzoate [cytosol]. Transport of-C02364 ([c] to[e]), no gene assigned.
- 3-Fluorobenzoate [periplasm] <-> 3-Fluorobenzoate [cytosol]. Transport of-C02364 ([c] to[p]), no gene assigned.
- 3-Methyloxindole [extracellular space] <-> 3-Methyloxindole [cytosol]. Transport of-C02366 ([c] to[e]), no gene assigned.
- 3-Methyloxindole [periplasm] <-> 3-Methyloxindole [cytosol]. Transport of-C02366 ([c] to[p]), no gene assigned.
- 3-Oxododecanoate [extracellular space] <-> 3-Oxododecanoate [cytosol]. Transport of-C02367 ([c] to[e]), no gene assigned.
- 3-Oxododecanoate [periplasm] <-> 3-Oxododecanoate [cytosol]. Transport of-C02367 ([c] to[p]), no gene assigned.
- 4-Chlorobenzoate [extracellular space] <-> 4-Chlorobenzoate [cytosol]. Transport of-C02370 ([c] to[e]), no gene assigned.
- 4-Chlorobenzoate [periplasm] <-> 4-Chlorobenzoate [cytosol]. Transport of-C02370 ([c] to[p]), no gene assigned.
- 4-Fluorobenzoate [extracellular space] <-> 4-Fluorobenzoate [cytosol]. Transport of-C02371 ([c] to[e]), no gene assigned.
- 4-Fluorobenzoate [periplasm] <-> 4-Fluorobenzoate [cytosol]. Transport of-C02371 ([c] to[p]), no gene assigned.
- p-Aminophenol [extracellular space] <-> p-Aminophenol [cytosol]. Transport of-C02372 ([c] to[e]), no gene assigned.
- p-Aminophenol [periplasm] <-> p-Aminophenol [cytosol]. Transport of-C02372 ([c] to[p]), no gene assigned.
- 5'-Dephospho-DNA [extracellular space] <-> 5'-Dephospho-DNA [cytosol]. Transport of-C02374 ([c] to[e]), no gene assigned.
- 5'-Dephospho-DNA [periplasm] <-> 5'-Dephospho-DNA [cytosol]. Transport of-C02374 ([c] to[p]), no gene assigned.
- 4-Chlorocatechol [extracellular space] <-> 4-Chlorocatechol [cytosol]. Transport of-C02375 ([c] to[e]), no gene assigned.
- 4-Chlorocatechol [periplasm] <-> 4-Chlorocatechol [cytosol]. Transport of-C02375 ([c] to[p]), no gene assigned.
- 5-Methylcytosine [extracellular space] <-> 5-Methylcytosine [cytosol]. Transport of-C02376 ([c] to[e]), no gene assigned.
- 5-Methylcytosine [periplasm] <-> 5-Methylcytosine [cytosol]. Transport of-C02376 ([c] to[p]), no gene assigned.
- Epsilcapramine [extracellular space] <-> Epsilcapramine [cytosol]. Transport of-C02378 ([c] to[e]), no gene assigned.
- Epsilcapramine [periplasm] <-> Epsilcapramine [cytosol]. Transport of-C02378 ([c] to[p]), no gene assigned.
- 6-Hydroxymellein [extracellular space] <-> 6-Hydroxymellein [cytosol]. Transport of-C02379 ([c] to[e]), no gene assigned.
- 6-Hydroxymellein [periplasm] <-> 6-Hydroxymellein [cytosol]. Transport of-C02379 ([c] to[p]), no gene assigned.
- Thiopurine [extracellular space] <-> Thiopurine [cytosol]. Transport of-C02380 ([c] to[e]), no gene assigned.
- Thiopurine [periplasm] <-> Thiopurine [cytosol]. Transport of-C02380 ([c] to[p]), no gene assigned.
- 6-Methoxymellein [extracellular space] <-> 6-Methoxymellein [cytosol]. Transport of-C02381 ([c] to[e]), no gene assigned.
- 6-Methoxymellein [periplasm] <-> 6-Methoxymellein [cytosol]. Transport of-C02381 ([c] to[p]), no gene assigned.
- 2-Amino-5-guanidinovaleric acid [extracellular space] <-> 2-Amino-5-guanidinovaleric acid [cytosol]. Transport of-C02385 ([c] to[e]), no gene assigned.
- 2-Amino-5-guanidinovaleric acid [periplasm] <-> 2-Amino-5-guanidinovaleric acid [cytosol]. Transport of-C02385 ([c] to[p]), no gene assigned.
- CH3-N(O)=N-CH2OH [extracellular space] <-> CH3-N(O)=N-CH2OH [cytosol]. Transport of-C02390 ([c] to[e]), no gene assigned.
- CH3-N(O)=N-CH2OH [periplasm] <-> CH3-N(O)=N-CH2OH [cytosol]. Transport of-C02390 ([c] to[p]), no gene assigned.
- Ester [extracellular space] <-> Ester [cytosol]. Transport of-C02391 ([c] to[e]), no gene assigned.
- Ester [periplasm] <-> Ester [cytosol]. Transport of-C02391 ([c] to[p]), no gene assigned.
- Styrylcarbinol [extracellular space] <-> Styrylcarbinol [cytosol]. Transport of-C02394 ([c] to[e]), no gene assigned.
- Styrylcarbinol [periplasm] <-> Styrylcarbinol [cytosol]. Transport of-C02394 ([c] to[p]), no gene assigned.
- Cyclohex-2-enone [extracellular space] <-> Cyclohex-2-enone [cytosol]. Transport of-C02395 ([c] to[e]), no gene assigned.
- Cyclohex-2-enone [periplasm] <-> Cyclohex-2-enone [cytosol]. Transport of-C02395 ([c] to[p]), no gene assigned.
- D-Xylosylprotein [extracellular space] <-> D-Xylosylprotein [cytosol]. Transport of-C02399 ([c] to[e]), no gene assigned.
- D-Xylosylprotein [periplasm] <-> D-Xylosylprotein [cytosol]. Transport of-C02399 ([c] to[p]), no gene assigned.
- Demethylmacrocin [extracellular space] <-> Demethylmacrocin [cytosol]. Transport of-C02400 ([c] to[e]), no gene assigned.
- Demethylmacrocin [periplasm] <-> Demethylmacrocin [cytosol]. Transport of-C02400 ([c] to[p]), no gene assigned.
- Alkanate [extracellular space] <-> Alkanate [cytosol]. Transport of-C02403 ([c] to[e]), no gene assigned.
- Alkanate [periplasm] <-> Alkanate [cytosol]. Transport of-C02403 ([c] to[p]), no gene assigned.
- Formyl phosphate [extracellular space] <-> Formyl phosphate [cytosol]. Transport of-C02405 ([c] to[e]), no gene assigned.
- Formyl phosphate [periplasm] <-> Formyl phosphate [cytosol]. Transport of-C02405 ([c] to[p]), no gene assigned.
- Glutaconyl-1-CoA [extracellular space] <-> Glutaconyl-1-CoA [cytosol]. Transport of-C02411 ([c] to[e]), no gene assigned.
- Glutaconyl-1-CoA [periplasm] <-> Glutaconyl-1-CoA [cytosol]. Transport of-C02411 ([c] to[p]), no gene assigned.
- Histone-L-lysine [extracellular space] <-> Histone-L-lysine [cytosol]. Transport of-C02415 ([c] to[e]), no gene assigned.
- Histone-L-lysine [periplasm] <-> Histone-L-lysine [cytosol]. Transport of-C02415 ([c] to[p]), no gene assigned.
- Hypotaurocyamine [extracellular space] <-> Hypotaurocyamine [cytosol]. Transport of-C02419 ([c] to[e]), no gene assigned.
- Hypotaurocyamine [periplasm] <-> Hypotaurocyamine [cytosol]. Transport of-C02419 ([c] to[p]), no gene assigned.
- L-Homocitrulline [extracellular space] <-> L-Homocitrulline [cytosol]. Transport of-C02427 ([c] to[e]), no gene assigned.
- L-Homocitrulline [periplasm] <-> L-Homocitrulline [cytosol]. Transport of-C02427 ([c] to[p]), no gene assigned.
- L-Leucyl-protein [extracellular space] <-> L-Leucyl-protein [cytosol]. Transport of-C02429 ([c] to[e]), no gene assigned.
- L-Leucyl-protein [periplasm] <-> L-Leucyl-protein [cytosol]. Transport of-C02429 ([c] to[p]), no gene assigned.
- L-Rhamnofuranose [extracellular space] <-> L-Rhamnofuranose [cytosol]. Transport of-C02431 ([c] to[e]), no gene assigned.
- L-Rhamnofuranose [periplasm] <-> L-Rhamnofuranose [cytosol]. Transport of-C02431 ([c] to[p]), no gene assigned.
- Long-chain ester [extracellular space] <-> Long-chain ester [cytosol]. Transport of-C02434 ([c] to[e]), no gene assigned.
- Long-chain ester [periplasm] <-> Long-chain ester [cytosol]. Transport of-C02434 ([c] to[p]), no gene assigned.
- Methylated amine [extracellular space] <-> Methylated amine [cytosol]. Transport of-C02436 ([c] to[e]), no gene assigned.
- Methylated amine [periplasm] <-> Methylated amine [cytosol]. Transport of-C02436 ([c] to[p]), no gene assigned.
- N-methyltyraminium [extracellular space] <-> N-methyltyraminium [cytosol]. Transport of-C02442 ([c] to[e]), no gene assigned.
- N-methyltyraminium [periplasm] <-> N-methyltyraminium [cytosol]. Transport of-C02442 ([c] to[p]), no gene assigned.
- N6-Acyl-L-lysine [extracellular space] <-> N6-Acyl-L-lysine [cytosol]. Transport of-C02444 ([c] to[e]), no gene assigned.
- N6-Acyl-L-lysine [periplasm] <-> N6-Acyl-L-lysine [cytosol]. Transport of-C02444 ([c] to[p]), no gene assigned.
- Nonane-4,6-dione [extracellular space] <-> Nonane-4,6-dione [cytosol]. Transport of-C02445 ([c] to[e]), no gene assigned.
- Nonane-4,6-dione [periplasm] <-> Nonane-4,6-dione [cytosol]. Transport of-C02445 ([c] to[p]), no gene assigned.
- O-Alkylglycerone [extracellular space] <-> O-Alkylglycerone [cytosol]. Transport of-C02446 ([c] to[e]), no gene assigned.
- O-Alkylglycerone [periplasm] <-> O-Alkylglycerone [cytosol]. Transport of-C02446 ([c] to[p]), no gene assigned.
- Perillyl alcohol [extracellular space] <-> Perillyl alcohol [cytosol]. Transport of-C02452 ([c] to[e]), no gene assigned.
- Perillyl alcohol [periplasm] <-> Perillyl alcohol [cytosol]. Transport of-C02452 ([c] to[p]), no gene assigned.
- Phenolic steroid [extracellular space] <-> Phenolic steroid [cytosol]. Transport of-C02453 ([c] to[e]), no gene assigned.
- Phenolic steroid [periplasm] <-> Phenolic steroid [cytosol]. Transport of-C02453 ([c] to[p]), no gene assigned.
- Phosphorhodopsin [extracellular space] <-> Phosphorhodopsin [cytosol]. Transport of-C02456 ([c] to[e]), no gene assigned.
- Phosphorhodopsin [periplasm] <-> Phosphorhodopsin [cytosol]. Transport of-C02456 ([c] to[p]), no gene assigned.
- 1,3-Propanediol [extracellular space] <-> 1,3-Propanediol [cytosol]. Transport of-C02457 ([c] to[e]), no gene assigned.
- 1,3-Propanediol [periplasm] <-> 1,3-Propanediol [cytosol]. Transport of-C02457 ([c] to[p]), no gene assigned.
- Sabinene hydrate [extracellular space] <-> Sabinene hydrate [cytosol]. Transport of-C02462 ([c] to[e]), no gene assigned.
- Sabinene hydrate [periplasm] <-> Sabinene hydrate [cytosol]. Transport of-C02462 ([c] to[p]), no gene assigned.
- Trimetaphosphate [extracellular space] <-> Trimetaphosphate [cytosol]. Transport of-C02466 ([c] to[e]), no gene assigned.
- Trimetaphosphate [periplasm] <-> Trimetaphosphate [cytosol]. Transport of-C02466 ([c] to[p]), no gene assigned.
- UDP-galactosamine [extracellular space] <-> UDP-galactosamine [cytosol]. Transport of-C02467 ([c] to[e]), no gene assigned.
- UDP-galactosamine [periplasm] <-> UDP-galactosamine [cytosol]. Transport of-C02467 ([c] to[p]), no gene assigned.
- Uroporphyrin III [extracellular space] <-> Uroporphyrin III [cytosol]. Transport of-C02469 ([c] to[e]), no gene assigned.
- Uroporphyrin III [periplasm] <-> Uroporphyrin III [cytosol]. Transport of-C02469 ([c] to[p]), no gene assigned.
- Xanthurenic acid [extracellular space] <-> Xanthurenic acid [cytosol]. Transport of-C02470 ([c] to[e]), no gene assigned.
- Xanthurenic acid [periplasm] <-> Xanthurenic acid [cytosol]. Transport of-C02470 ([c] to[p]), no gene assigned.
- [Glu(-Cys)]n-Gly [extracellular space] <-> [Glu(-Cys)]n-Gly [cytosol]. Transport of-C02471 ([c] to[e]), no gene assigned.
- [Glu(-Cys)]n-Gly [periplasm] <-> [Glu(-Cys)]n-Gly [cytosol]. Transport of-C02471 ([c] to[p]), no gene assigned.
- Arabinan [extracellular space] <-> Arabinan [cytosol]. Transport of-C02474(n) ([c] to[e]), no gene assigned.
- Arabinan [periplasm] <-> Arabinan [cytosol]. Transport of-C02474(n) ([c] to[p]), no gene assigned.
- Arabinan [extracellular space] <-> Arabinan [cytosol]. Transport of-C02474(n-1) ([c] to[e]), no gene assigned.
- Arabinan [periplasm] <-> Arabinan [cytosol]. Transport of-C02474(n-1) ([c] to[p]), no gene assigned.
- alpha-L-Fucoside [extracellular space] <-> alpha-L-Fucoside [cytosol]. Transport of-C02475 ([c] to[e]), no gene assigned.
- alpha-L-Fucoside [periplasm] <-> alpha-L-Fucoside [cytosol]. Transport of-C02475 ([c] to[p]), no gene assigned.
- beta-D-Mannoside [extracellular space] <-> beta-D-Mannoside [cytosol]. Transport of-C02478 ([c] to[e]), no gene assigned.
- beta-D-Mannoside [periplasm] <-> beta-D-Mannoside [cytosol]. Transport of-C02478 ([c] to[p]), no gene assigned.
- cis,cis-Muconate [extracellular space] <-> cis,cis-Muconate [cytosol]. Transport of-C02480 ([c] to[e]), no gene assigned.
- cis,cis-Muconate [periplasm] <-> cis,cis-Muconate [cytosol]. Transport of-C02480 ([c] to[p]), no gene assigned.
- (-)-(4R)-Isopiperitenone [extracellular space] <-> (-)-(4R)-Isopiperitenone [cytosol]. Transport of-C02485 ([c] to[e]), no gene assigned.
- (-)-(4R)-Isopiperitenone [periplasm] <-> (-)-(4R)-Isopiperitenone [cytosol]. Transport of-C02485 ([c] to[p]), no gene assigned.
- L-beta-Leucine [extracellular space] <-> L-beta-Leucine [cytosol]. Transport of-C02486 ([c] to[e]), no gene assigned.
- L-beta-Leucine [periplasm] <-> L-beta-Leucine [cytosol]. Transport of-C02486 ([c] to[p]), no gene assigned.
- (R)-2-Ethylmalate [extracellular space] <-> (R)-2-Ethylmalate [cytosol]. Transport of-C02488 ([c] to[e]), no gene assigned.
- (R)-2-Ethylmalate [periplasm] <-> (R)-2-Ethylmalate [cytosol]. Transport of-C02488 ([c] to[p]), no gene assigned.
- (R)-2-Hydroxyacid [extracellular space] <-> (R)-2-Hydroxyacid [cytosol]. Transport of-C02489 ([c] to[e]), no gene assigned.
- (R)-2-Hydroxyacid [periplasm] <-> (R)-2-Hydroxyacid [cytosol]. Transport of-C02489 ([c] to[p]), no gene assigned.
- 1,4-beta-D-Mannan [extracellular space] <-> 1,4-beta-D-Mannan [cytosol]. Transport of-C02492 ([c] to[e]), no gene assigned.
- 1,4-beta-D-Mannan [periplasm] <-> 1,4-beta-D-Mannan [cytosol]. Transport of-C02492 ([c] to[p]), no gene assigned.
- 1-Methyladenosine [extracellular space] <-> 1-Methyladenosine [cytosol]. Transport of-C02494 ([c] to[e]), no gene assigned.
- 1-Methyladenosine [periplasm] <-> 1-Methyladenosine [cytosol]. Transport of-C02494 ([c] to[p]), no gene assigned.
- 2'-Hydroxydaidzein [extracellular space] <-> 2'-Hydroxydaidzein [cytosol]. Transport of-C02495 ([c] to[e]), no gene assigned.
- 2'-Hydroxydaidzein [periplasm] <-> 2'-Hydroxydaidzein [cytosol]. Transport of-C02495 ([c] to[p]), no gene assigned.
- 2-Butyne-1,4-diol [extracellular space] <-> 2-Butyne-1,4-diol [cytosol]. Transport of-C02497 ([c] to[e]), no gene assigned.
- 2-Butyne-1,4-diol [periplasm] <-> 2-Butyne-1,4-diol [cytosol]. Transport of-C02497 ([c] to[p]), no gene assigned.
- 2-Ethyl-1-hexanol [extracellular space] <-> 2-Ethyl-1-hexanol [cytosol]. Transport of-C02498 ([c] to[e]), no gene assigned.
- 2-Ethyl-1-hexanol [periplasm] <-> 2-Ethyl-1-hexanol [cytosol]. Transport of-C02498 ([c] to[p]), no gene assigned.
- 2-Biphenylol [extracellular space] <-> 2-Biphenylol [cytosol]. Transport of-C02499 ([c] to[e]), no gene assigned.
- 2-Biphenylol [periplasm] <-> 2-Biphenylol [cytosol]. Transport of-C02499 ([c] to[p]), no gene assigned.
- 2-Hydroxymuconate [extracellular space] <-> 2-Hydroxymuconate [cytosol]. Transport of-C02501 ([c] to[e]), no gene assigned.
- 2-Hydroxymuconate [periplasm] <-> 2-Hydroxymuconate [cytosol]. Transport of-C02501 ([c] to[p]), no gene assigned.
- 2-Pyridone [extracellular space] <-> 2-Pyridone [cytosol]. Transport of-C02502 ([c] to[e]), no gene assigned.
- 2-Pyridone [periplasm] <-> 2-Pyridone [cytosol]. Transport of-C02502 ([c] to[p]), no gene assigned.
- 2-Phenylacetamide [extracellular space] <-> 2-Phenylacetamide [cytosol]. Transport of-C02505 ([c] to[e]), no gene assigned.
- 2-Phenylacetamide [periplasm] <-> 2-Phenylacetamide [cytosol]. Transport of-C02505 ([c] to[p]), no gene assigned.
- 21-Hydroxysteroid [extracellular space] <-> 21-Hydroxysteroid [cytosol]. Transport of-C02506 ([c] to[e]), no gene assigned.
- 21-Hydroxysteroid [periplasm] <-> 21-Hydroxysteroid [cytosol]. Transport of-C02506 ([c] to[p]), no gene assigned.
- 3'-Ribonucleotide [extracellular space] <-> 3'-Ribonucleotide [cytosol]. Transport of-C02508 ([c] to[e]), no gene assigned.
- 3'-Ribonucleotide [periplasm] <-> 3'-Ribonucleotide [cytosol]. Transport of-C02508 ([c] to[p]), no gene assigned.
- 3-(ADP)-glycerate [extracellular space] <-> 3-(ADP)-glycerate [cytosol]. Transport of-C02509 ([c] to[e]), no gene assigned.
- 3-(ADP)-glycerate [periplasm] <-> 3-(ADP)-glycerate [cytosol]. Transport of-C02509 ([c] to[p]), no gene assigned.
- 3-Dehydroecdysone [extracellular space] <-> 3-Dehydroecdysone [cytosol]. Transport of-C02513 ([c] to[e]), no gene assigned.
- 3-Dehydroecdysone [periplasm] <-> 3-Dehydroecdysone [cytosol]. Transport of-C02513 ([c] to[p]), no gene assigned.
- 3-Fumarylpyruvate [extracellular space] <-> 3-Fumarylpyruvate [cytosol]. Transport of-C02514 ([c] to[e]), no gene assigned.
- 3-Fumarylpyruvate [periplasm] <-> 3-Fumarylpyruvate [cytosol]. Transport of-C02514 ([c] to[p]), no gene assigned.
- 4-Anisic acid [extracellular space] <-> 4-Anisic acid [cytosol]. Transport of-C02519 ([c] to[e]), no gene assigned.
- 4-Anisic acid [periplasm] <-> 4-Anisic acid [cytosol]. Transport of-C02519 ([c] to[p]), no gene assigned.
- 5'-Ribonucleotide [extracellular space] <-> 5'-Ribonucleotide [cytosol]. Transport of-C02520 ([c] to[e]), no gene assigned.
- 5'-Ribonucleotide [periplasm] <-> 5'-Ribonucleotide [cytosol]. Transport of-C02520 ([c] to[p]), no gene assigned.
- 3-Phenylcatechol [extracellular space] <-> 3-Phenylcatechol [cytosol]. Transport of-C02526 ([c] to[e]), no gene assigned.
- 3-Phenylcatechol [periplasm] <-> 3-Phenylcatechol [cytosol]. Transport of-C02526 ([c] to[p]), no gene assigned.
- Butanoylphosphate [extracellular space] <-> Butanoylphosphate [cytosol]. Transport of-C02527 ([c] to[e]), no gene assigned.
- Butanoylphosphate [periplasm] <-> Butanoylphosphate [cytosol]. Transport of-C02527 ([c] to[p]), no gene assigned.
- Chenodeoxycholate [extracellular space] <-> Chenodeoxycholate [cytosol]. Transport of-C02528 ([c] to[e]), no gene assigned.
- Chenodeoxycholate [periplasm] <-> Chenodeoxycholate [cytosol]. Transport of-C02528 ([c] to[p]), no gene assigned.
- Cholesterol ester [extracellular space] <-> Cholesterol ester [cytosol]. Transport of-C02530 ([c] to[e]), no gene assigned.
- Cholesterol ester [periplasm] <-> Cholesterol ester [cytosol]. Transport of-C02530 ([c] to[p]), no gene assigned.
- D-O-Phosphoserine [extracellular space] <-> D-O-Phosphoserine [cytosol]. Transport of-C02532 ([c] to[e]), no gene assigned.
- D-O-Phosphoserine [periplasm] <-> D-O-Phosphoserine [cytosol]. Transport of-C02532 ([c] to[p]), no gene assigned.
- Dehydrovomifoliol [extracellular space] <-> Dehydrovomifoliol [cytosol]. Transport of-C02533 ([c] to[e]), no gene assigned.
- Dehydrovomifoliol [periplasm] <-> Dehydrovomifoliol [cytosol]. Transport of-C02533 ([c] to[p]), no gene assigned.
- Dialkyl phosphate [extracellular space] <-> Dialkyl phosphate [cytosol]. Transport of-C02534 ([c] to[e]), no gene assigned.
- Dialkyl phosphate [periplasm] <-> Dialkyl phosphate [cytosol]. Transport of-C02534 ([c] to[p]), no gene assigned.
- Dimethyl selenide [extracellular space] <-> Dimethyl selenide [cytosol]. Transport of-C02535 ([c] to[e]), no gene assigned.
- Dimethyl selenide [periplasm] <-> Dimethyl selenide [cytosol]. Transport of-C02535 ([c] to[p]), no gene assigned.
- Dolichyl palmitate [extracellular space] <-> Dolichyl palmitate [cytosol]. Transport of-C02536 ([c] to[e]), no gene assigned.
- Dolichyl palmitate [periplasm] <-> Dolichyl palmitate [cytosol]. Transport of-C02536 ([c] to[p]), no gene assigned.
- 17alpha-Estradiol [extracellular space] <-> 17alpha-Estradiol [cytosol]. Transport of-C02537 ([c] to[e]), no gene assigned.
- 17alpha-Estradiol [periplasm] <-> 17alpha-Estradiol [cytosol]. Transport of-C02537 ([c] to[p]), no gene assigned.
- Estrone 3-sulfate [extracellular space] <-> Estrone 3-sulfate [cytosol]. Transport of-C02538 ([c] to[e]), no gene assigned.
- Estrone 3-sulfate [periplasm] <-> Estrone 3-sulfate [cytosol]. Transport of-C02538 ([c] to[p]), no gene assigned.
- Glycosaminoglycan [extracellular space] <-> Glycosaminoglycan [cytosol]. Transport of-C02545 ([c] to[e]), no gene assigned.
- Glycosaminoglycan [periplasm] <-> Glycosaminoglycan [cytosol]. Transport of-C02545 ([c] to[p]), no gene assigned.
- Kievitone hydrate [extracellular space] <-> Kievitone hydrate [cytosol]. Transport of-C02549 ([c] to[e]), no gene assigned.
- Kievitone hydrate [periplasm] <-> Kievitone hydrate [cytosol]. Transport of-C02549 ([c] to[p]), no gene assigned.
- Luciferyl sulfate [extracellular space] <-> Luciferyl sulfate [cytosol]. Transport of-C02555 ([c] to[e]), no gene assigned.
- Luciferyl sulfate [periplasm] <-> Luciferyl sulfate [cytosol]. Transport of-C02555 ([c] to[p]), no gene assigned.
- Methylmalonyl-CoA [extracellular space] <-> Methylmalonyl-CoA [cytosol]. Transport of-C02557 ([c] to[e]), no gene assigned.
- Methylmalonyl-CoA [periplasm] <-> Methylmalonyl-CoA [cytosol]. Transport of-C02557 ([c] to[p]), no gene assigned.
- N-Acetylimidazole [extracellular space] <-> N-Acetylimidazole [cytosol]. Transport of-C02560 ([c] to[e]), no gene assigned.
- N-Acetylimidazole [periplasm] <-> N-Acetylimidazole [cytosol]. Transport of-C02560 ([c] to[p]), no gene assigned.
- N-Feruloylglycine [extracellular space] <-> N-Feruloylglycine [cytosol]. Transport of-C02564 ([c] to[e]), no gene assigned.
- N-Feruloylglycine [periplasm] <-> N-Feruloylglycine [cytosol]. Transport of-C02564 ([c] to[p]), no gene assigned.
- N-Methylhydantoin [extracellular space] <-> N-Methylhydantoin [cytosol]. Transport of-C02565 ([c] to[e]), no gene assigned.
- N-Methylhydantoin [periplasm] <-> N-Methylhydantoin [cytosol]. Transport of-C02565 ([c] to[p]), no gene assigned.
- N1-Acetylspermine [extracellular space] <-> N1-Acetylspermine [cytosol]. Transport of-C02567 ([c] to[e]), no gene assigned.
- N1-Acetylspermine [periplasm] <-> N1-Acetylspermine [cytosol]. Transport of-C02567 ([c] to[p]), no gene assigned.
- Neryl diphosphate [extracellular space] <-> Neryl diphosphate [cytosol]. Transport of-C02569 ([c] to[e]), no gene assigned.
- Neryl diphosphate [periplasm] <-> Neryl diphosphate [cytosol]. Transport of-C02569 ([c] to[p]), no gene assigned.
- O-Feruloylquinate [extracellular space] <-> O-Feruloylquinate [cytosol]. Transport of-C02572 ([c] to[e]), no gene assigned.
- O-Feruloylquinate [periplasm] <-> O-Feruloylquinate [cytosol]. Transport of-C02572 ([c] to[p]), no gene assigned.
- O-Phosphoviomycin [extracellular space] <-> O-Phosphoviomycin [cytosol]. Transport of-C02574 ([c] to[e]), no gene assigned.
- O-Phosphoviomycin [periplasm] <-> O-Phosphoviomycin [cytosol]. Transport of-C02574 ([c] to[p]), no gene assigned.
- PCP [extracellular space] <-> PCP [cytosol]. Transport of-C02575 ([c] to[e]), no gene assigned.
- PCP [periplasm] <-> PCP [cytosol]. Transport of-C02575 ([c] to[p]), no gene assigned.
- Protein disulfide [extracellular space] <-> Protein disulfide [cytosol]. Transport of-C02582 ([c] to[e]), no gene assigned.
- Protein disulfide [periplasm] <-> Protein disulfide [cytosol]. Transport of-C02582 ([c] to[p]), no gene assigned.
- Protein glutamine [extracellular space] <-> Protein glutamine [cytosol]. Transport of-C02583 ([c] to[e]), no gene assigned.
- Protein glutamine [periplasm] <-> Protein glutamine [cytosol]. Transport of-C02583 ([c] to[p]), no gene assigned.
- Pyrimidodiazepine [extracellular space] <-> Pyrimidodiazepine [cytosol]. Transport of-C02587 ([c] to[e]), no gene assigned.
- Pyrimidodiazepine [periplasm] <-> Pyrimidodiazepine [cytosol]. Transport of-C02587 ([c] to[p]), no gene assigned.
- Retinol palmitate [extracellular space] <-> Retinol palmitate [cytosol]. Transport of-C02588 ([c] to[e]), no gene assigned.
- Retinol palmitate [periplasm] <-> Retinol palmitate [cytosol]. Transport of-C02588 ([c] to[p]), no gene assigned.
- S-Acylglutathione [extracellular space] <-> S-Acylglutathione [cytosol]. Transport of-C02589 ([c] to[e]), no gene assigned.
- S-Acylglutathione [periplasm] <-> S-Acylglutathione [cytosol]. Transport of-C02589 ([c] to[p]), no gene assigned.
- Steroid O-sulfate [extracellular space] <-> Steroid O-sulfate [cytosol]. Transport of-C02590 ([c] to[e]), no gene assigned.
- Steroid O-sulfate [periplasm] <-> Steroid O-sulfate [cytosol]. Transport of-C02590 ([c] to[p]), no gene assigned.
- Taurolithocholate [extracellular space] <-> Taurolithocholate [cytosol]. Transport of-C02592 ([c] to[e]), no gene assigned.
- Taurolithocholate [periplasm] <-> Taurolithocholate [cytosol]. Transport of-C02592 ([c] to[p]), no gene assigned.
- [Pyruvate kinase] [extracellular space] <-> [Pyruvate kinase] [cytosol]. Transport of-C02601 ([c] to[e]), no gene assigned.
- [Pyruvate kinase] [periplasm] <-> [Pyruvate kinase] [cytosol]. Transport of-C02601 ([c] to[p]), no gene assigned.
- (E,E)-Piperoyl-CoA [extracellular space] <-> (E,E)-Piperoyl-CoA [cytosol]. Transport of-C02611 ([c] to[e]), no gene assigned.
- (E,E)-Piperoyl-CoA [periplasm] <-> (E,E)-Piperoyl-CoA [cytosol]. Transport of-C02611 ([c] to[p]), no gene assigned.
- D-Citramalate [extracellular space] <-> D-Citramalate [cytosol]. Transport of-C02612 ([c] to[e]), no gene assigned.
- D-Citramalate [periplasm] <-> D-Citramalate [cytosol]. Transport of-C02612 ([c] to[p]), no gene assigned.
- (S)-2-Hydroxyacid [extracellular space] <-> (S)-2-Hydroxyacid [cytosol]. Transport of-C02613 ([c] to[e]), no gene assigned.
- (S)-2-Hydroxyacid [periplasm] <-> (S)-2-Hydroxyacid [cytosol]. Transport of-C02613 ([c] to[p]), no gene assigned.
- S-Citramalate [extracellular space] <-> S-Citramalate [cytosol]. Transport of-C02614 ([c] to[e]), no gene assigned.
- S-Citramalate [periplasm] <-> S-Citramalate [cytosol]. Transport of-C02614 ([c] to[p]), no gene assigned.
- 1,4-Naphthoquinone [extracellular space] <-> 1,4-Naphthoquinone [cytosol]. Transport of-C02617 ([c] to[e]), no gene assigned.
- 1,4-Naphthoquinone [periplasm] <-> 1,4-Naphthoquinone [cytosol]. Transport of-C02617 ([c] to[p]), no gene assigned.
- 13-Hydroxylupinine [extracellular space] <-> 13-Hydroxylupinine [cytosol]. Transport of-C02621 ([c] to[e]), no gene assigned.
- 13-Hydroxylupinine [periplasm] <-> 13-Hydroxylupinine [cytosol]. Transport of-C02621 ([c] to[p]), no gene assigned.
- 2,2-Dialkylglycine [extracellular space] <-> 2,2-Dialkylglycine [cytosol]. Transport of-C02623 ([c] to[e]), no gene assigned.
- 2,2-Dialkylglycine [periplasm] <-> 2,2-Dialkylglycine [cytosol]. Transport of-C02623 ([c] to[p]), no gene assigned.
- 2,4-Dichlorophenol [extracellular space] <-> 2,4-Dichlorophenol [cytosol]. Transport of-C02625 ([c] to[e]), no gene assigned.
- 2,4-Dichlorophenol [periplasm] <-> 2,4-Dichlorophenol [cytosol]. Transport of-C02625 ([c] to[p]), no gene assigned.
- 2-Deoxystreptamine [extracellular space] <-> 2-Deoxystreptamine [cytosol]. Transport of-C02627 ([c] to[e]), no gene assigned.
- 2-Deoxystreptamine [periplasm] <-> 2-Deoxystreptamine [cytosol]. Transport of-C02627 ([c] to[p]), no gene assigned.
- 2-Hydroxyglutarate [extracellular space] <-> 2-Hydroxyglutarate [cytosol]. Transport of-C02630 ([c] to[e]), no gene assigned.
- 2-Hydroxyglutarate [periplasm] <-> 2-Hydroxyglutarate [cytosol]. Transport of-C02630 ([c] to[p]), no gene assigned.
- Isobutyrate [extracellular space] <-> Isobutyrate [cytosol]. Transport of-C02632 ([c] to[e]), no gene assigned.
- Isobutyrate [periplasm] <-> Isobutyrate [cytosol]. Transport of-C02632 ([c] to[p]), no gene assigned.
- 20-Hydroxyecdysone [extracellular space] <-> 20-Hydroxyecdysone [cytosol]. Transport of-C02633 ([c] to[e]), no gene assigned.
- 20-Hydroxyecdysone [periplasm] <-> 20-Hydroxyecdysone [cytosol]. Transport of-C02633 ([c] to[p]), no gene assigned.
- 3-Chloro-D-alanine [extracellular space] <-> 3-Chloro-D-alanine [cytosol]. Transport of-C02634 ([c] to[e]), no gene assigned.
- 3-Chloro-D-alanine [periplasm] <-> 3-Chloro-D-alanine [cytosol]. Transport of-C02634 ([c] to[p]), no gene assigned.
- 3-Chloro-L-alanine [extracellular space] <-> 3-Chloro-L-alanine [cytosol]. Transport of-C02635 ([c] to[e]), no gene assigned.
- 3-Chloro-L-alanine [periplasm] <-> 3-Chloro-L-alanine [cytosol]. Transport of-C02635 ([c] to[p]), no gene assigned.
- 3-Dehydrocarnitine [extracellular space] <-> 3-Dehydrocarnitine [cytosol]. Transport of-C02636 ([c] to[e]), no gene assigned.
- 3-Dehydrocarnitine [periplasm] <-> 3-Dehydrocarnitine [cytosol]. Transport of-C02636 ([c] to[p]), no gene assigned.
- 3-Ureidopropanoate [extracellular space] <-> 3-Ureidopropanoate [cytosol]. Transport of-C02642 ([c] to[e]), no gene assigned.
- 3-Ureidopropanoate [periplasm] <-> 3-Ureidopropanoate [cytosol]. Transport of-C02642 ([c] to[p]), no gene assigned.
- p-Coumaryl alcohol [extracellular space] <-> p-Coumaryl alcohol [cytosol]. Transport of-C02646 ([c] to[e]), no gene assigned.
- p-Coumaryl alcohol [periplasm] <-> p-Coumaryl alcohol [cytosol]. Transport of-C02646 ([c] to[p]), no gene assigned.
- 4-Guanidinobutanal [extracellular space] <-> 4-Guanidinobutanal [cytosol]. Transport of-C02647 ([c] to[e]), no gene assigned.
- 4-Guanidinobutanal [periplasm] <-> 4-Guanidinobutanal [cytosol]. Transport of-C02647 ([c] to[p]), no gene assigned.
- 4-Hydroxy-2-butynal [extracellular space] <-> 4-Hydroxy-2-butynal [cytosol]. Transport of-C02648 ([c] to[e]), no gene assigned.
- 4-Hydroxy-2-butynal [periplasm] <-> 4-Hydroxy-2-butynal [cytosol]. Transport of-C02648 ([c] to[p]), no gene assigned.
- Pimelate [extracellular space] <-> Pimelate [cytosol]. Transport of-C02656 ([c] to[e]), no gene assigned.
- Pimelate [periplasm] <-> Pimelate [cytosol]. Transport of-C02656 ([c] to[p]), no gene assigned.
- 6-Methylsalicylate [extracellular space] <-> 6-Methylsalicylate [cytosol]. Transport of-C02657 ([c] to[e]), no gene assigned.
- 6-Methylsalicylate [periplasm] <-> 6-Methylsalicylate [cytosol]. Transport of-C02657 ([c] to[p]), no gene assigned.
- Aldoxime [extracellular space] <-> Aldoxime [cytosol]. Transport of-C02658 ([c] to[e]), no gene assigned.
- Aldoxime [periplasm] <-> Aldoxime [cytosol]. Transport of-C02658 ([c] to[p]), no gene assigned.
- Acetone cyanhydrin [extracellular space] <-> Acetone cyanhydrin [cytosol]. Transport of-C02659 ([c] to[e]), no gene assigned.
- Acetone cyanhydrin [periplasm] <-> Acetone cyanhydrin [cytosol]. Transport of-C02659 ([c] to[p]), no gene assigned.
- Benzyl thiocyanate [extracellular space] <-> Benzyl thiocyanate [cytosol]. Transport of-C02660 ([c] to[e]), no gene assigned.
- Benzyl thiocyanate [periplasm] <-> Benzyl thiocyanate [cytosol]. Transport of-C02660 ([c] to[p]), no gene assigned.
- Bromochloromethane [extracellular space] <-> Bromochloromethane [cytosol]. Transport of-C02661 ([c] to[e]), no gene assigned.
- Bromochloromethane [periplasm] <-> Bromochloromethane [cytosol]. Transport of-C02661 ([c] to[p]), no gene assigned.
- Ferulaldehyde [extracellular space] <-> Ferulaldehyde [cytosol]. Transport of-C02666 ([c] to[e]), no gene assigned.
- Ferulaldehyde [periplasm] <-> Ferulaldehyde [cytosol]. Transport of-C02666 ([c] to[p]), no gene assigned.
- D-Galactono-1,5-lactone [extracellular space] <-> D-Galactono-1,5-lactone [cytosol]. Transport of-C02669 ([c] to[e]), no gene assigned.
- D-Galactono-1,5-lactone [periplasm] <-> D-Galactono-1,5-lactone [cytosol]. Transport of-C02669 ([c] to[p]), no gene assigned.
- D-Glutamyl-peptide [extracellular space] <-> D-Glutamyl-peptide [cytosol]. Transport of-C02671 ([c] to[e]), no gene assigned.
- D-Glutamyl-peptide [periplasm] <-> D-Glutamyl-peptide [cytosol]. Transport of-C02671 ([c] to[p]), no gene assigned.
- D-Hexose phosphate [extracellular space] <-> D-Hexose phosphate [cytosol]. Transport of-C02672 ([c] to[e]), no gene assigned.
- D-Hexose phosphate [periplasm] <-> D-Hexose phosphate [cytosol]. Transport of-C02672 ([c] to[p]), no gene assigned.
- Deacetoxyvindoline [extracellular space] <-> Deacetoxyvindoline [cytosol]. Transport of-C02673 ([c] to[e]), no gene assigned.
- Deacetoxyvindoline [periplasm] <-> Deacetoxyvindoline [cytosol]. Transport of-C02673 ([c] to[p]), no gene assigned.
- Deoxyribonolactone [extracellular space] <-> Deoxyribonolactone [cytosol]. Transport of-C02674 ([c] to[e]), no gene assigned.